One subsystem of Lactobacillus reuteri strain KLR1001 (Tjmoutinho/Lactobacillus), a genome-scale metabolic model of Limosilactobacillus reuteri: 7 reactions and 4 genes.
The model file names no subsystems; reactions are grouped by the subsystem or pathway that their identifiers have in BiGG, VMH, KEGG or MetaCyc, so a group may be only a fragment of its pathway.

1. rxn04723, EC 1.2.1.-
   H2O + NAD + 3-Methylsalicylaldehyde <=> NADH + 2 H+ + 3-Methylsalicylate  (cytosol)
   Genes: 1598_._292_._peg_._1583

2. (2-naphthyl)methanol:NAD+ oxidoreductase, EC 1.1.1.1
   NAD + (2-Naphthyl)methanol <=> NADH + H+ + 2-Naphthaldehyde  (cytosol)
   Genes: 1598_._292_._peg_._1508 or 1598_._292_._peg_._1547 or 1598_._292_._peg_._847

3. rxn04737, EC 1.2.1.-
   H2O + NAD + 2-Naphthaldehyde <=> NADH + 2 H+ + 2-Naphthoic acid  (cytosol)
   Genes: 1598_._292_._peg_._1583

4. salicylaldehyde:NAD+ oxidoreductase, EC 1.2.1.-, 1.2.1.65
   H2O + NAD + Salicylaldehyde <=> NADH + 2 H+ + SALC  (cytosol)
   Genes: 1598_._292_._peg_._1583

5. 1-hydroxymethylnaphthalene:NAD+ oxidoreductase, EC 1.1.1.1
   NAD + 1-Naphthalenemethanol <=> NADH + H+ + 1-Naphthaldehyde  (cytosol)
   Genes: 1598_._292_._peg_._1508 or 1598_._292_._peg_._1547 or 1598_._292_._peg_._847

6. rxn04727, EC 1.2.1.-
   H2O + NAD + 1-Naphthaldehyde <=> NADH + 2 H+ + 1-Naphthoic acid  (cytosol)
   Genes: 1598_._292_._peg_._1583

7. rxn04744, EC 1.2.1.-
   H2O + NAD + 4-Hydroxymethylsalicylaldehyde <=> NADH + 2 H+ + 4-Hydroxymethylsalicylate  (cytosol)
   Genes: 1598_._292_._peg_._1583

Genes: 1598_._292_._peg_._1583, 1598_._292_._peg_._1508, 1598_._292_._peg_._1547, 1598_._292_._peg_._847

Subsystem: Naphthalene degradation